filtered-Reactions.tbl (DriesClose/Validation-PaRMMoSaHN): propanoate fermentation to 2-methylbutanoate
Organism: an organism or community that the file does not name
23 reactions and 4 genes.

- CoA + 3-Oxoadipyl-CoA => Acetyl-CoA + Succinyl-CoA in the cytosol. Succinyl-CoA:acetyl-CoA C-acyltransferase (EC 2.3.1.9, 2.3.1.16), encoded by BCPNCO_14705 or BCPNCO_19510.
- Acetyl-CoA + Propionyl-CoA <=> CoA + 2-Methylacetoacetyl-CoA in the cytosol. acetyl-CoA:propanoyl-CoA 2-C-acetyltransferase (EC 2.3.1.9, 2.3.1.16), encoded by BCPNCO_14705 or BCPNCO_19510.
- Acetyl-CoA + Butyryl-CoA <=> CoA + 3-Oxohexanoyl-CoA in the cytosol. butanoyl-CoA:acetyl-CoA C-butanoyltransferase (EC 2.3.1.9, 2.3.1.16), encoded by BCPNCO_14705 or BCPNCO_19510.
- Acetyl-CoA + Octanoyl-CoA <=> CoA + 3-Oxodecanoyl-CoA in the cytosol. Octanoyl-CoA:acetyl-CoA C-acyltransferase (EC 2.3.1.9, 2.3.1.16), encoded by BCPNCO_14705 or BCPNCO_19510.
- Acetyl-CoA + Myristoyl-CoA <=> CoA + 3-Oxopalmitoyl-CoA in the cytosol. myristoyl-CoA:acetylCoA C-myristoyltransferase (EC 2.3.1.9, 2.3.1.16), encoded by BCPNCO_14705 or BCPNCO_19510.
- Acetyl-CoA + Decanoyl-CoA <=> CoA + 3-Oxododecanoyl-CoA in the cytosol. Decanoyl-CoA:acetyl-CoA C-acyltransferase (EC 2.3.1.9, 2.3.1.16), encoded by BCPNCO_14705 or BCPNCO_19510.
- Acetyl-CoA + Hexanoyl-CoA <=> CoA + 3-Oxooctanoyl-CoA in the cytosol. Hexanoyl-CoA:acetyl-CoA C-acyltransferase (EC 2.3.1.9, 2.3.1.16), encoded by BCPNCO_14705 or BCPNCO_19510.
- CoA + Benzoyl acetyl-CoA <=> H+ + Acetyl-CoA + Benzoyl-CoA in the cytosol. rxn03796 (EC 2.3.1.9, 2.3.1.16), encoded by BCPNCO_14705 or BCPNCO_19510.
- Acetyl-CoA + Acyl-CoA <=> CoA + 3-Oxoacyl-CoA in the cytosol. Acyl-CoA:acetyl-CoA C-acyltransferase (EC 2.3.1.9, 2.3.1.16), encoded by BCPNCO_14705 or BCPNCO_19510.
- Acetyl-CoA + Lauroyl-CoA <=> CoA + 3-Oxotetradecanoyl-CoA in the cytosol. Lauroyl-CoA:acetyl-CoA C-acyltransferase (EC 2.3.1.9, 2.3.1.16), encoded by BCPNCO_14705 or BCPNCO_19510.
- Acetyl-CoA + OPC6-CoA <=> CoA + 3-Oxo-OPC8-CoA in the cytosol. rxn07681 (EC 2.3.1.9, 2.3.1.16), encoded by BCPNCO_14705 or BCPNCO_19510.
- Acetyl-CoA + OPC4-CoA <=> CoA + 3-Oxo-OPC6-CoA in the cytosol. rxn07685 (EC 2.3.1.9, 2.3.1.16), encoded by BCPNCO_14705 or BCPNCO_19510.
- Acetyl-CoA + (+)-7-Isojasmonic acid CoA <=> CoA + 3-Oxo-OPC4-CoA in the cytosol. rxn07689 (EC 2.3.1.9, 2.3.1.16), encoded by BCPNCO_14705 or BCPNCO_19510.
- Acetyl-CoA + (4Z,7Z,10Z,13Z,16Z,19Z)-Docosahexaenoyl-CoA <=> CoA + (6Z,9Z,12Z,15Z,18Z,21Z)-3-Oxotetracosahexa-6,9,12,15,18,21-enoyl-CoA in the cytosol. rxn07727 (EC 2.3.1.9, 2.3.1.16), encoded by BCPNCO_14705 or BCPNCO_19510.
- Acetyl-CoA + (4Z,7Z,10Z,13Z,16Z)-Docosapentaenoyl-CoA <=> CoA + (6Z,9Z,12Z,15Z,18Z)-3-Oxotetracosapenta-6,9,12,15,18-enoyl-CoA in the cytosol. rxn07743 (EC 2.3.1.9, 2.3.1.16), encoded by BCPNCO_14705 or BCPNCO_19510.
- CoA + 7-Methyl-3-oxo-6-octenoyl-CoA <=> Acetyl-CoA + 5-Methylhex-4-enoyl-CoA in the cytosol. 7-methyl-3-oxo-6-octenoyl-CoA:acetyl-CoA C-acyltransferase (EC 2.3.1.9, 2.3.1.16), encoded by BCPNCO_14705 or BCPNCO_19510.
- CoA + 5-Methyl-3-oxo-4-hexenoyl-CoA <=> H+ + Acetyl-CoA + Dimethylacryloyl-CoA in the cytosol. 3-methylcrotonyl-CoA:acetyl-CoA C-acyltransferase (EC 2.3.1.9, 2.3.1.16), encoded by BCPNCO_14705 or BCPNCO_19510.
- (S)-3-Hydroxybutyryl-CoA <=> H2O + Crotonyl-CoA in the cytosol. (S)-3-Hydroxybutanoyl-CoA hydro-lyase (EC 4.2.1.150), encoded by BCPNCO_13905.
- (R)-3-Hydroxybutanoyl-CoA <=> H2O + Crotonyl-CoA in the cytosol. (3R)-3-Hydroxybutanoyl-CoA hydro-lyase (EC 4.2.1.150), encoded by BCPNCO_13905.
- H2O + H+ + Crotonyl-CoA <=> 3-Hydroxybutanoyl-CoA in the cytosol. rxn03874 (EC 4.2.1.150), encoded by BCPNCO_13905.
- H+ + NADH + Tiglyl-CoA => NAD + 2-Methylbutyryl-CoA in the cytosol. 2-methyl-branched-chain-acyl-CoA:NAD+ 2-oxidoreductase (EC 1.3.8.5, 1.3.1.52), encoded by BCPNCO_13900.
- CoA + 3alpha,7alpha-Dihydroxy-5beta-24-oxocholestanoyl-CoA => Propionyl-CoA + Chenodeoxyglycocholoyl-CoA in the cytosol. acetyl-CoA C-acyltransferase, putative / 3-ketoacyl-CoA thiolase, putative (EC 2.3.1.9, 2.3.1.16), encoded by BCPNCO_14705 or BCPNCO_19510.
- CoA + 3-Oxostearoyl-CoA => H+ + Acetyl-CoA + Palmitoyl-CoA in the cytosol. 3-ketoacyl-CoA thiolase (EC 2.3.1.9, 2.3.1.16), encoded by BCPNCO_14705 or BCPNCO_19510.